One subsystem of blankName (saracardoso/Metabolic_Models), a genome-scale metabolic model of Homo sapiens: 55 reactions and 11 genes.

reaction | equation | compartment | EC | gene rule | PMID
MAR02942 | AMP + lauroyl-CoA + PPi => ATP + CoA + lauric acid | endoplasmic reticulum | 6.2.1.3 | ACSL4 or ACSBG1 or ACSL3 or ACSBG2 or SLC27A2 or ACSL1 or ACSL6 or ACSL5 or MEIKIN | - Closed in the default model.
MAR02943 | AMP + PPi + tridecanoyl-CoA => ATP + CoA + tridecylic acid | endoplasmic reticulum | 6.2.1.3 | ACSL4 or ACSBG1 or ACSL3 or ACSBG2 or SLC27A2 or ACSL1 or ACSL6 or ACSL5 or MEIKIN | - Closed in the default model.
MAR02944 | AMP + myristoyl-CoA + PPi => ATP + CoA + myristic acid | endoplasmic reticulum | 6.2.1.3 | ACSL4 or ACSBG1 or ACSL3 or ACSBG2 or SLC27A2 or ACSL1 or ACSL6 or ACSL5 or MEIKIN | - Closed in the default model.
MAR02945 | 5-tetradecenoyl-CoA + AMP + PPi => ATP + CoA + physeteric acid | endoplasmic reticulum | 6.2.1.3 | ACSL4 or ACSBG1 or ACSL3 or ACSBG2 or SLC27A2 or ACSL1 or ACSL6 or ACSL5 or MEIKIN | - Closed in the default model.
MAR02946 | (9E)-tetradecenoic acid + ATP + CoA => (9E)-tetradecenoyl-CoA + AMP + PPi | endoplasmic reticulum | 6.2.1.3 | ACSL4 or ACSBG1 or ACSL3 or ACSBG2 or SLC27A2 or ACSL1 or ACSL6 or ACSL5 or MEIKIN | - Closed in the default model.
MAR02947 | (7Z)-tetradecenoic acid + ATP + CoA => (7Z)-tetradecenoyl-CoA + AMP + PPi | endoplasmic reticulum | 6.2.1.3 | ACSL4 or ACSBG1 or ACSL3 or ACSBG2 or SLC27A2 or ACSL1 or ACSL6 or ACSL5 or MEIKIN | - Closed in the default model.
MAR02948 | AMP + pentadecanoyl-CoA + PPi => ATP + CoA + pentadecylic acid | endoplasmic reticulum | 6.2.1.3 | ACSL4 or ACSBG1 or ACSL3 or ACSBG2 or SLC27A2 or ACSL1 or ACSL6 or ACSL5 or MEIKIN | - Closed in the default model.
MAR02949 | AMP + palmitoyl-CoA + PPi => ATP + CoA + palmitate | endoplasmic reticulum | 6.2.1.3 | ACSL4 or ACSBG1 or ACSL3 or ACSBG2 or SLC27A2 or ACSL1 or ACSL6 or ACSL5 or MEIKIN | 8584017, 10548543, 17379924, 17681178, 10548543 Closed in the default model.
MAR02951 | 7-hexadecenoyl-CoA + AMP + PPi => 7-palmitoleic acid + ATP + CoA | endoplasmic reticulum | 6.2.1.3 | ACSL4 or ACSBG1 or ACSL3 or ACSBG2 or SLC27A2 or ACSL1 or ACSL6 or ACSL5 or MEIKIN | - Closed in the default model.
MAR02952 | AMP + palmitoleoyl-CoA + PPi <=> ATP + CoA + palmitolate | endoplasmic reticulum | 6.2.1.3 | ACSL4 or ACSBG1 or ACSL3 or ACSBG2 or SLC27A2 or ACSL1 or ACSL6 or ACSL5 or MEIKIN | 8584017, 9784915, 10479480
MAR02954 | AMP + heptadecanoyl-CoA + PPi => ATP + CoA + margaric acid | endoplasmic reticulum | 6.2.1.3 | ACSL4 or ACSBG1 or ACSL3 or ACSBG2 or SLC27A2 or ACSL1 or ACSL6 or ACSL5 or MEIKIN | - Closed in the default model.
MAR02955 | (10Z)-heptadecenoic acid + ATP + CoA => (10Z)-heptadecenoyl-CoA + AMP + PPi | endoplasmic reticulum | 6.2.1.3 | ACSL4 or ACSBG1 or ACSL3 or ACSBG2 or SLC27A2 or ACSL1 or ACSL6 or ACSL5 or MEIKIN | - Closed in the default model.
MAR02956 | 9-heptadecenoyl-CoA + AMP + PPi => 9-heptadecylenic acid + ATP + CoA | endoplasmic reticulum | 6.2.1.3 | ACSL4 or ACSBG1 or ACSL3 or ACSBG2 or SLC27A2 or ACSL1 or ACSL6 or ACSL5 or MEIKIN | - Closed in the default model.
MAR02957 | AMP + PPi + stearoyl-CoA => ATP + CoA + stearate | endoplasmic reticulum | 6.2.1.3 | ACSL4 or ACSBG1 or ACOT2 or ACSL3 or ACSBG2 or SLC27A2 or ACSL1 or ACSL6 or ACOT4 or ACSL5 or MEIKIN | 8584017 Closed in the default model.
MAR02959 | ATP + CoA + oleate => AMP + oleoyl-CoA + PPi | endoplasmic reticulum | 6.2.1.3 | ACSL4 or ACSBG1 or ACSL3 or ACSBG2 or SLC27A2 or ACSL1 or ACSL6 or ACSL5 or MEIKIN | 8584017 Closed in the default model.
MAR02961 | (9E)-octadecenoyl-CoA + AMP + PPi => ATP + CoA + elaidate | endoplasmic reticulum | 6.2.1.3 | ACSL4 or ACSBG1 or ACSL3 or ACSBG2 or SLC27A2 or ACSL1 or ACSL6 or ACSL5 or MEIKIN | - Closed in the default model.
MAR02962 | (13Z)-octadecenoic acid + ATP + CoA => (13Z)-octadecenoyl-CoA + AMP + PPi | endoplasmic reticulum | 6.2.1.3 | ACSL4 or ACSBG1 or ACSL3 or ACSBG2 or SLC27A2 or ACSL1 or ACSL6 or ACSL5 or MEIKIN | - Closed in the default model.
MAR02963 | AMP + cis-vaccenoyl-CoA + PPi => ATP + cis-vaccenic acid + CoA | endoplasmic reticulum | 6.2.1.3 | ACSL4 or ACSBG1 or ACSL3 or ACSBG2 or SLC27A2 or ACSL1 or ACSL6 or ACSL5 or MEIKIN | - Closed in the default model.
MAR02964 | (6Z,9Z)-octadecadienoic acid + ATP + CoA => (6Z,9Z)-octadecadienoyl-CoA + AMP + PPi | endoplasmic reticulum | 6.2.1.3 | ACSL4 or ACSBG1 or ACSL3 or ACSBG2 or SLC27A2 or ACSL1 or ACSL6 or ACSL5 or MEIKIN | - Closed in the default model.
MAR02965 | AMP + nonadecanoyl-CoA + PPi => ATP + CoA + nonadecylic acid | endoplasmic reticulum | 6.2.1.3 | ACSL4 or ACSBG1 or ACSL3 or ACSBG2 or SLC27A2 or ACSL1 or ACSL6 or ACSL5 or MEIKIN | - Closed in the default model.
MAR02966 | AMP + eicosanoyl-CoA + PPi => ATP + CoA + eicosanoate | endoplasmic reticulum | 6.2.1.3 | ACSL4 or ACSBG1 or ACSL3 or ACSBG2 or SLC27A2 or ACSL1 or ACSL6 or ACSL5 or MEIKIN | - Closed in the default model.
MAR02967 | (11Z)-eicosenoyl-CoA + AMP + PPi => ATP + cis-gondoic acid + CoA | endoplasmic reticulum | 6.2.1.3 | ACSL4 or ACSBG1 or ACSL3 or ACSBG2 or SLC27A2 or ACSL1 or ACSL6 or ACSL5 or MEIKIN | - Closed in the default model.
MAR02968 | (13Z)-eicosenoic acid + ATP + CoA => (13Z)-eicosenoyl-CoA + AMP + PPi | endoplasmic reticulum | 6.2.1.3 | ACSL4 or ACSBG1 or ACSL3 or ACSBG2 or SLC27A2 or ACSL1 or ACSL6 or ACSL5 or MEIKIN | - Closed in the default model.
MAR02969 | 9-eicosenoic acid + ATP + CoA => 9-eicosenoyl-CoA + AMP + PPi | endoplasmic reticulum | 6.2.1.3 | ACSL4 or ACSBG1 or ACSL3 or ACSBG2 or SLC27A2 or ACSL1 or ACSL6 or ACSL5 or MEIKIN | - Closed in the default model.
MAR02970 | (8Z,11Z)-eicosadienoyl-CoA + AMP + PPi => 8,11-eicosadienoic acid + ATP + CoA | endoplasmic reticulum | 6.2.1.3 | ACSL4 or ACSBG1 or ACSL3 or ACSBG2 or SLC27A2 or ACSL1 or ACSL6 or ACSL5 or MEIKIN | - Closed in the default model.
MAR02971 | (5Z,8Z,11Z)-eicosatrienoyl-CoA + AMP + PPi => ATP + CoA + mead acid | endoplasmic reticulum | 6.2.1.3 | ACSL4 or ACSBG1 or ACSL3 or ACSBG2 or SLC27A2 or ACSL1 or ACSL6 or ACSL5 or MEIKIN | - Closed in the default model.
MAR02972 | AMP + heneicosanoyl-CoA + PPi => ATP + CoA + henicosanoic acid | endoplasmic reticulum | 6.2.1.3 | ACSL4 or ACSBG1 or ACSL3 or ACSBG2 or SLC27A2 or ACSL1 or ACSL6 or ACSL5 or MEIKIN | - Closed in the default model.
MAR02973 | AMP + docosanoyl-CoA + PPi => ATP + behenic acid + CoA | endoplasmic reticulum | 6.2.1.3 | ACSL4 or ACSBG1 or ACSL3 or ACSBG2 or SLC27A2 or ACSL1 or ACSL6 or ACSL5 or MEIKIN | - Closed in the default model.
MAR02974 | (13Z)-docosenoyl-CoA + AMP + PPi => ATP + cis-erucic acid + CoA | endoplasmic reticulum | 6.2.1.3 | ACSL4 or ACSBG1 or ACSL3 or ACSBG2 or SLC27A2 or ACSL1 or ACSL6 or ACSL5 or MEIKIN | - Closed in the default model.
MAR02975 | (11Z)-docosenoyl-CoA + AMP + PPi => ATP + cis-cetoleic acid + CoA | endoplasmic reticulum | 6.2.1.3 | ACSL4 or ACSBG1 or ACSL3 or ACSBG2 or SLC27A2 or ACSL1 or ACSL6 or ACSL5 or MEIKIN | - Closed in the default model.
MAR02976 | AMP + PPi + tricosanoyl-CoA => ATP + CoA + tricosanoic acid | endoplasmic reticulum | 6.2.1.3 | ACSL4 or ACSBG1 or ACSL3 or ACSBG2 or SLC27A2 or ACSL1 or ACSL6 or ACSL5 or MEIKIN | - Closed in the default model.
MAR02977 | AMP + PPi + tetracosanoyl-CoA => ATP + CoA + lignocerate | endoplasmic reticulum | 6.2.1.3 | ACSL4 or ACSBG1 or ACSL3 or ACSBG2 or SLC27A2 or ACSL1 or ACSL6 or ACSL5 or MEIKIN | - Closed in the default model.
MAR02978 | (15Z)-tetracosenoyl-CoA + AMP + PPi => ATP + CoA + nervonic acid | endoplasmic reticulum | 6.2.1.3 | ACSL4 or ACSBG1 or ACSL3 or ACSBG2 or SLC27A2 or ACSL1 or ACSL6 or ACSL5 or MEIKIN | - Closed in the default model.
MAR02979 | AMP + hexacosanoyl-CoA + PPi => ATP + cerotic acid + CoA | endoplasmic reticulum | 6.2.1.3 | ACSL4 or ACSBG1 or ACSL3 or ACSBG2 or SLC27A2 or ACSL1 or ACSL6 or ACSL5 or MEIKIN | - Closed in the default model.
MAR02980 | AMP + hexacosenoyl-CoA + PPi => ATP + CoA + ximenic acid | endoplasmic reticulum | 6.2.1.3 | ACSL4 or ACSBG1 or ACSL3 or ACSBG2 or SLC27A2 or ACSL1 or ACSL6 or ACSL5 or MEIKIN | - Closed in the default model.
MAR02981 | AMP + linolenoyl-CoA + PPi => ATP + CoA + linolenate | endoplasmic reticulum | 6.2.1.3 | ACSL4 or ACSBG1 or ACSL3 or ACSBG2 or SLC27A2 or ACSL1 or ACSL6 or ACSL5 or MEIKIN | - Closed in the default model.
MAR02982 | (6Z,9Z,12Z,15Z)-octadecatetraenoyl-CoA + AMP + PPi => ATP + CoA + stearidonic acid | endoplasmic reticulum | 6.2.1.3 | ACSL4 or ACSBG1 or ACSL3 or ACSBG2 or SLC27A2 or ACSL1 or ACSL6 or ACSL5 or MEIKIN | - Closed in the default model.
MAR02983 | (8Z,11Z,14Z,17Z)-eicosatetraenoyl-CoA + AMP + PPi => ATP + CoA + omega-3-arachidonic acid | endoplasmic reticulum | 6.2.1.3 | ACSL4 or ACSBG1 or ACSL3 or ACSBG2 or SLC27A2 or ACSL1 or ACSL6 or ACSL5 or MEIKIN | - Closed in the default model.
MAR02984 | (5Z,8Z,11Z,14Z,17Z)-eicosapentaenoyl-CoA + AMP + PPi => ATP + CoA + EPA | endoplasmic reticulum | 6.2.1.3 | ACSL4 or ACSBG1 or ACSL3 or ACSBG2 or SLC27A2 or ACSL1 or ACSL6 or ACSL5 or MEIKIN | 10479480, 9784915, 10479480, 9784915 Closed in the default model.
MAR02985 | (7Z,10Z,13Z,16Z,19Z)-docosapentaenoyl-CoA + AMP + PPi => ATP + CoA + DPA | endoplasmic reticulum | 6.2.1.3 | ACSL4 or ACSBG1 or ACSL3 or ACSBG2 or SLC27A2 or ACSL1 or ACSL6 or ACSL5 or MEIKIN | - Closed in the default model.
MAR02986 | (9Z,12Z,15Z,18Z,21Z)-TPA + ATP + CoA => (9Z,12Z,15Z,18Z,21Z)-tetracosapentaenoyl-CoA + AMP + PPi | endoplasmic reticulum | 6.2.1.3 | ACSL4 or ACSBG1 or ACSL3 or ACSBG2 or SLC27A2 or ACSL1 or ACSL6 or ACSL5 or MEIKIN | - Closed in the default model.
MAR02987 | (6Z,9Z,12Z,15Z,18Z,21Z)-THA + ATP + CoA => (6Z,9Z,12Z,15Z,18Z,21Z)-tetracosahexaenoyl-CoA + AMP + PPi | endoplasmic reticulum | 6.2.1.3 | ACSL4 or ACSBG1 or ACSL3 or ACSBG2 or SLC27A2 or ACSL1 or ACSL6 or ACSL5 or MEIKIN | 9784915, 9784915 Closed in the default model.
MAR02988 | (4Z,7Z,10Z,13Z,16Z,19Z)-docosahexaenoyl-CoA + AMP + PPi => ATP + CoA + DHA | endoplasmic reticulum | 6.2.1.3 | ACSL4 or ACSBG1 or ACSL3 or ACSBG2 or SLC27A2 or ACSL1 or ACSL6 or ACSL5 or MEIKIN | - Closed in the default model.
MAR02989 | (11Z,14Z,17Z)-eicosatrienoic acid + ATP + CoA => (11Z,14Z,17Z)-eicosatrienoyl-CoA + AMP + PPi | endoplasmic reticulum | 6.2.1.3 | ACSL4 or ACSBG1 or ACSL3 or ACSBG2 or SLC27A2 or ACSL1 or ACSL6 or ACSL5 or MEIKIN | - Closed in the default model.
MAR02990 | 13,16,19-docosatrienoic acid + ATP + CoA => 13,16,19-docosatrienoyl-CoA + AMP + PPi | endoplasmic reticulum | 6.2.1.3 | ACSL4 or ACSBG1 or ACSL3 or ACSBG2 or SLC27A2 or ACSL1 or ACSL6 or ACSL5 or MEIKIN | - Closed in the default model.
MAR02991 | AMP + linoleoyl-CoA + PPi <=> ATP + CoA + linoleate | endoplasmic reticulum | 6.2.1.3 | ACSL4 or ACSBG1 or ACSL3 or ACSBG2 or SLC27A2 or ACSL1 or ACSL6 or ACSL5 or MEIKIN | 8584017
MAR02992 | AMP + gamma-linolenoyl-CoA + PPi => ATP + CoA + gamma-linolenate | endoplasmic reticulum | 6.2.1.3 | ACSL4 or ACSBG1 or ACSL3 or ACSBG2 or SLC27A2 or ACSL1 or ACSL6 or ACSL5 or MEIKIN | 8584017 Closed in the default model.
MAR02994 | AMP + dihomo-gamma-linolenoyl-CoA + PPi <=> ATP + CoA + dihomo-gamma-linolenate | endoplasmic reticulum | 6.2.1.3 | ACSL4 or ACSBG1 or ACSL3 or ACSBG2 or SLC27A2 or ACSL1 or ACSL6 or ACSL5 or MEIKIN | -
MAR02996 | AMP + arachidonyl-CoA + PPi => arachidonate + ATP + CoA | endoplasmic reticulum | 6.2.1.3 | ACSL4 or ACSBG1 or ACSL3 or ACSBG2 or SLC27A2 or ACSL1 or ACSL6 or ACSL5 or MEIKIN | 8584017, 12525535, 11889465 Closed in the default model.
MAR02998 | (7Z,10Z,13Z,16Z)-docosatetraenoyl-CoA + AMP + PPi => adrenic acid + ATP + CoA | endoplasmic reticulum | 6.2.1.3 | ACSL4 or ACSBG1 or ACSL3 or ACSBG2 or SLC27A2 or ACSL1 or ACSL6 or ACSL5 or MEIKIN | - Closed in the default model.
MAR02999 | (9Z,12Z,15Z,18Z)-TTA + ATP + CoA => (9Z,12Z,15Z,18Z)-tetracosatetraenoyl-CoA + AMP + PPi | endoplasmic reticulum | 6.2.1.3 | ACSL4 or ACSBG1 or ACSL3 or ACSBG2 or SLC27A2 or ACSL1 or ACSL6 or ACSL5 or MEIKIN | - Closed in the default model.
MAR03000 | (6Z,9Z,12Z,15Z,18Z)-TPA + ATP + CoA => (6Z,9Z,12Z,15Z,18Z)-tetracosapentaenoyl-CoA + AMP + PPi | endoplasmic reticulum | 6.2.1.3 | ACSL4 or ACSBG1 or ACSL3 or ACSBG2 or SLC27A2 or ACSL1 or ACSL6 or ACSL5 or MEIKIN | 10479480, 9784915, 10479480, 9784915 Closed in the default model.
MAR03001 | (4Z,7Z,10Z,13Z,16Z)-DPA + ATP + CoA => (4Z,7Z,10Z,13Z,16Z)-docosapentaenoyl-CoA + AMP + PPi | endoplasmic reticulum | 6.2.1.3 | ACSL4 or ACSBG1 or ACSL3 or ACSBG2 or SLC27A2 or ACSL1 or ACSL6 or ACSL5 or MEIKIN | - Closed in the default model.
MAR03002 | (11Z,14Z)-eicosadienoic acid + ATP + CoA => (11Z,14Z)-eicosadienoyl-CoA + AMP + PPi | endoplasmic reticulum | 6.2.1.3 | ACSL4 or ACSBG1 or ACSL3 or ACSBG2 or SLC27A2 or ACSL1 or ACSL6 or ACSL5 or MEIKIN | - Closed in the default model.
MAR03003 | (13Z,16Z)-docosadienoic acid + ATP + CoA => (13Z,16Z)-docosadienoyl-CoA + AMP + PPi | endoplasmic reticulum | 6.2.1.3 | ACSL4 or ACSBG1 or ACSL3 or ACSBG2 or SLC27A2 or ACSL1 or ACSL6 or ACSL5 or MEIKIN | - Closed in the default model.

Genes: ACSL4, ACSBG1, ACSL3, ACSBG2, SLC27A2, ACSL1, ACSL6, ACSL5, MEIKIN, ACOT2, ACOT4

Subsystem: Fatty acid activation (endoplasmic reticular)